Lactobacillus gasseri CECT 5714 (Tjmoutinho/Lactobacillus): genome-scale metabolic model of Lactobacillus gasseri CECT 5714
File 1185324.3.xml in the GitHub repository Tjmoutinho/Lactobacillus.

The model has 884 reactions, 956 metabolites and 407 genes. Metabolites by compartment: cytosol 864, extracellular 92.
The model file names no subsystems; reactions are grouped by the subsystem or pathway that their identifiers have in BiGG, VMH, KEGG or MetaCyc, so a group may be only a fragment of its pathway.

Subsystems (reactions, genes):
- Reactions with no subsystem: 245, 175
- Transport: 96, 66
- Exchange and demand reactions: 93, 0
- Purine metabolism: 42, 27
- Pyrimidine metabolism: 41, 33
- Glycolysis / Gluconeogenesis: 17, 26
- Galactose metabolism: 17, 17
- Porphyrin and chlorophyll metabolism: 15, 1
- Amino sugar and nucleotide sugar metabolism: 14, 11
- Pentose phosphate pathway: 12, 13
- Starch and sucrose metabolism: 11, 11
- Glycine, serine and threonine metabolism: 11, 9
- Nicotinate and nicotinamide metabolism: 10, 11
- Pantothenate and CoA biosynthesis: 9, 4
- Alanine, aspartate and glutamate metabolism: 9, 9
- Terpenoid backbone biosynthesis: 9, 8
- Glycerophospholipid metabolism: 8, 7
- One carbon pool by folate: 8, 5
- Peptidoglycan biosynthesis: 7, 4
- Pentose and glucuronate interconversions: 7, 7
- Naphthalene degradation: 7, 2
- Ubiquinone and other terpenoid-quinone biosynthesis: 7, 1
- Propanoate metabolism: 6, 10
- Primary bile acid biosynthesis: 6, 2
- Vitamin B6 metabolism: 6, 4
- Arginine and proline metabolism: 6, 3
- Pyruvate metabolism: 6, 8
- Fatty acid elongation: 6, 1
- Fructose and mannose metabolism: 6, 7
- Anthocyanin biosynthesis: 6, 1
- Thiamine metabolism: 6, 5
- Streptomycin biosynthesis: 5, 6
- Tryptophan metabolism: 5, 2
- Cysteine and methionine metabolism: 4, 6
- Atrazine degradation: 4, 3
- Retinol metabolism: 4, 2
- Histidine metabolism: 4, 5
- Tyrosine metabolism: 4, 3
- Geraniol degradation: 3, 1
- Glyoxylate and dicarboxylate metabolism: 3, 3
- Riboflavin metabolism: 3, 2
- Lysine biosynthesis: 3, 0
- Drug metabolism - cytochrome P450: 3, 1
- Glutathione metabolism: 3, 3
- Valine, leucine and isoleucine degradation: 3, 1
- D-Glutamine and D-glutamate metabolism: 3, 2
- Limonene and pinene degradation: 2, 1
- Methane metabolism: 2, 4
- Citrate cycle (TCA cycle): 2, 2
- Ascorbate and aldarate metabolism: 2, 2
- Taurine and hypotaurine metabolism: 2, 4
- Phenylalanine metabolism: 2, 2
- Fatty Acid Degradation: 2, 2
- Steroid biosynthesis: 2, 1
- Sphingolipid metabolism: 2, 2
- Carbon fixation in photosynthetic organisms: 2, 2
- Ether lipid metabolism: 2, 1
- Polycyclic aromatic hydrocarbon degradation: 2, 1
- Chloroalkane and chloroalkene degradation: 2, 1
- D-Alanine metabolism: 2, 2
- Carotenoid biosynthesis: 2, 2
- Benzoate degradation: 2, 1
- C5-Branched dibasic acid metabolism: 2, 2
- Folate biosynthesis: 2, 1
- superpathway of chorismate metabolism: 2, 0
- glycine betaine biosynthesis IV (from glycine): 2, 0
- S-adenosyl-L-methionine cycle I: 1, 1
- (aminomethyl)phosphonate degradation: 1, 1
- beta-Alanine metabolism: 1, 1
- Phosphonate and phosphinate metabolism: 1, 1
- pyruvate fermentation to opines: 1, 1
- L-proline biosynthesis II (from arginine): 1, 2
- poly(ribitol phosphate) wall teichoic acid biosynthesis I (B. subtilis): 1, 1
- fructan biosynthesis: 1, 2
- glycerol degradation I: 1, 1
- citrate lyase activation: 1, 1
- Inositol phosphate metabolism: 1, 1
- Clavulanic acid biosynthesis: 1, 1
- Synthesis and degradation of ketone bodies: 1, 1
- succinoglycan biosynthesis: 1, 1
- Lysine degradation: 1, 0
- Flavone and flavonol biosynthesis: 1, 1
- Butanoate metabolism: 1, 1
- rubber biosynthesis: 1, 1
- Nitrogen metabolism: 1, 1
- sophoraflavanone G biosynthesis: 1, 1
- heterolactic fermentation: 1, 1
- ATP biosynthesis: 1, 4
- Lipopolysaccharide biosynthesis: 1, 1
- superpathway of methylglyoxal degradation: 1, 1
- aerobic respiration I (cytochrome c): 1, 1
- dibenzothiophene desulfurization: 1, 1
- Cyanoamino acid metabolism: 1, 1
- Metabolism of xenobiotics by cytochrome P450: 1, 1
- Glycosphingolipid biosynthesis - ganglio series: 1, 1
- L-lysine biosynthesis V: 1, 1
- Glycerolipid metabolism: 1, 1
- Drug metabolism - other enzymes: 1, 1
- sedoheptulose bisphosphate bypass: 1, 3
- pentose phosphate pathway (oxidative branch) I: 1, 1
- superpathway of pentose and pentitol degradation: 1, 2
- L-isoleucine degradation I: 1, 0
- L-leucine degradation I: 1, 0
- Fatty acid biosynthesis: 1, 0
- heptadecane biosynthesis: 1, 0
- Valine, leucine and isoleucine biosynthesis: 1, 0
- enterobacterial common antigen biosynthesis: 1, 0

Biomass reaction GramPositiveBiomass auto biomass: 41.2914 ATP + 0.00793966 NAD + 0.00793966 NADP + 0.00793966 CoA + 0.00793966 FAD + 0.00793966 Pyridoxal phosphate + 0.00793966 S-Adenosyl-L-methionine + 0.261005 L-Glutamate + 0.00793966 Heme + 0.00793966 Mn2+ + 0.409331 Glycine + 0.00793966 Zn2+ + 0.267561 L-Alanine + 0.0424026 GTP + 0.323695 L-Lysine + 0.148326 L-Aspartate + 0.00793966 GSH + 0.00793966 Sulfate + 0.193398 L-Arginine + 0.0261242 CTP + 0.261005 L-Glutamine + 0.216753 L-Serine + 0.00793966 TPP + 0.00793966 Cu2+ + 0.113498 L-Methionine + 0.0282247 UTP + 0.00793966 Ca2+ + 0.0544956 L-Tryptophan + 0.176189 L-Phenylalanine + 41.257 H+ + 0.11104 L-Tyrosine + 0.056954 L-Cysteine + 0.00793966 Tetrahydrofolate + 0.00793966 Cl- + 0.34746 L-Leucine + 0.0174704 dATP + 0.00793966 Putrescine + 0.0819482 L-Histidine + 0.161028 L-Proline + 0.148326 L-Asparagine + 0.00793966 Co2+ + 0.307716 L-Valine + 0.186842 L-Threonine + 0.00793966 Calomide + 0.00793966 10-Formyltetrahydrofolate + 0.00793966 K+ + 0.00793966 Riboflavin + 0.00940714 dGTP + 0.00793966 Mg + 0.00793966 Spermidine + 0.270429 L-Isoleucine + 0.00793966 5-Methyltetrahydrofolate + 0.00940714 dCTP + 0.0174704 TTP + 0.00793966 Siroheme + 0.00180606 Bactoprenyl diphosphate + 0.00793966 Fe2+ + 0.00793966 fe3 + 0.00180606 tcam + 0.00793966 ACP + 0.00793966 2-Demethylmenaquinone 8 + 0.00793966 Menaquinone 8 + 0.00858713 phosphatidylethanolamine dioctadecanoyl + 0.00858713 Phosphatidylglycerol dioctadecanoyl + 0.00793966 Ubiquinone-8 + 0.00180606 Peptidoglycan polymer (n subunits) + 0.00180606 glycerol teichoic acid (n=45), linked, unsubstituted + 0.00180606 glycerol teichoic acid (n=45), linked, D-ala substituted + 0.00180606 glycerol teichoic acid (n=45), linked, glucose substituted + 0.00858713 Diisoheptadecanoylphosphatidylethanolamine + 0.00858713 Dianteisoheptadecanoylphosphatidylethanolamine + 0.00858713 Diisoheptadecanoylphosphatidylglycerol + 0.00858713 Dianteisoheptadecanoylphosphatidylglycerol + 0.00180606 Stearoyllipoteichoic acid (n=24), linked, unsubstituted + 0.00180606 Isoheptadecanoyllipoteichoic acid (n=24), linked, unsubstituted + 0.00180606 Anteisoheptadecanoyllipoteichoic acid (n=24), linked, unsubstituted + 0.00180606 Stearoyllipoteichoic acid (n=24), linked, glucose substituted + 0.00180606 Isoheptadecanoyllipoteichoic acid (n=24), linked, glucose substituted + 0.00180606 Anteisoheptadecanoyllipoteichoic acid (n=24), linked, glucose substituted + 0.00180606 Stearoyllipoteichoic acid (n=24), linked, N-acetyl-D-glucosamine + 0.00180606 Isoheptadecanoyllipoteichoic acid (n=24), linked, N-acetyl-D-glucosamine + 0.00180606 Anteisoheptadecanoyllipoteichoic acid (n=24), linked, N-acetyl-D-glucosamine + 0.00180606 Stearoyllipoteichoic acid (n=24), linked, D-alanine substituted + 0.00180606 Isoheptadecanoyllipoteichoic acid (n=24), linked, D-alanine substituted + 0.00180606 Anteisoheptadecanoyllipoteichoic acid (n=24), linked, D-alanine substituted + 0.00858713 Stearoylcardiolipin (B. subtilis) + 0.00858713 Isoheptadecanoylcardiolipin (B. subtilis) + 0.00858713 Anteisoheptadecanoylcardiolipin (B. subtilis) + Protein biosynthesis + DNA replication + RNA transcription => 45.354 H2O + 41.257 ADP + 41.2491 Phosphate + 0.184901 PPi + 0.00793966 Dimethylbenzimidazole + 0.00793966 Cobinamide + Biomass + 0.00793966 apo-ACP + 0.00722423 Peptidoglycan polymer (n-1 subunits)